Anoxybacillus_SEED_model (itsamit/GCM): Reactions with no subsystem (part 2 of 3)
Organism: an organism or community that the file does not name
484 reactions and 289 genes.

- Glycerol-3-phosphate + CDP-1,2-dihexadec-9-enoylglycerol ⇌ CMP + Phosphatidylglycerophosphate in the cytosol_0. Phosphatidylglycerol synthase (n-C16:1) (EC 2.7.8.5), encoded by fig|6666666.1000596.peg.645.
- fa11coa + Glycerol-3-phosphate → 1-isoheptadecanoyl-sn-glycerol 3-phosphate + CoA in the cytosol_0. isoheptadecanoyl-glycerol-3-phosphate O-acyltransferase (EC 2.3.1.15), encoded by unknown gene.
- fa11coa + 1-isoheptadecanoyl-sn-glycerol 3-phosphate → 1,2-diisoheptadecanoyl-sn-glycerol 3-phosphate + H+ + CoA in the cytosol_0. isoheptadecanoyl-1-acylglycerol-3-phosphate O-acyltransferase (EC 2.3.1.51), encoded by unknown gene.
- ATP + 1,2-Diisoheptadecanoyl-sn-glycerol ⇌ ADP + 1,2-diisoheptadecanoyl-sn-glycerol 3-phosphate in the cytosol_0. isoheptadecanoyl-Diacylglycerol kinase (EC 2.7.1.107), encoded by fig|6666666.1000596.peg.2128.
- CTP + 1,2-diisoheptadecanoyl-sn-glycerol 3-phosphate ⇌ PPi + H+ + CDP-1,2-diisoheptadecanoylglycerol in the cytosol_0. isoheptadecanoyl-phosphatidate cytidylyltransferase (EC 2.7.7.41), encoded by fig|6666666.1000596.peg.596.
- L-Serine + CDP-1,2-diisoheptadecanoylglycerol → CMP + 2 H+ + Diisoheptadecanoylphosphatidylserine in the cytosol_0. isoheptadecanoyl-CDPdiacylglycerol-serine O-phosphatidyltransferase (EC 2.7.8.8), encoded by fig|6666666.1000596.peg.4127.
- 2 H+ + Diisoheptadecanoylphosphatidylserine ⇌ CO2 + Diisoheptadecanoylphosphatidylethanolamine in the cytosol_0. isoheptadecanoyl-phosphatidylserine decarboxylase (EC 4.1.1.65), encoded by fig|6666666.1000596.peg.4482.
- H2O + 2-Acyl-sn-glycero-3-phosphoethanolamine ⇌ H+ + Glycerophosphoethanolamine + Myristic in the cytosol_0. Lysophospholipase L2 (2-acylglycerophosphoethanolamine, n-C14:0) (EC 3.1.1.5), encoded by fig|6666666.1000596.peg.2626.
- H2O + 1-Acyl-sn-glycero-3-phosphoethanolamine ⇌ H+ + Glycerophosphoethanolamine + hexadecenoate in the cytosol_0. Lysophospholipase L1 (2-acylglycerophosphoethanolamine, n-C16:1) (periplasm) (EC 3.1.1.5), encoded by fig|6666666.1000596.peg.2626.
- H2O + 2-Acyl-sn-glycero-3-phosphoethanolamine ⇌ H+ + Glycerophosphoethanolamine + ddca in the cytosol_0. Lysophospholipase L2 (2-acylglycerophosphoethanolamine, n-C12:0) (EC 3.1.1.5), encoded by fig|6666666.1000596.peg.2626.
- H2O + L-2-Lysophosphatidylethanolamine ⇌ H+ + Glycerophosphoethanolamine + octadecenoate in the cytosol_0. Lysophospholipase L1 (2-acylglycerophosphoethanolamine, n-C18:1) (periplasm) (EC 3.1.1.5), encoded by fig|6666666.1000596.peg.2626.
- H2O + 2-Acyl-sn-glycero-3-phosphoethanolamine ⇌ H+ + Palmitate + Glycerophosphoethanolamine in the cytosol_0. Lysophospholipase L2 (2-acylglycerophosphoethanolamine, n-C16:0) (EC 3.1.1.5), encoded by fig|6666666.1000596.peg.2626.
- H2O + 1-Acyl-sn-glycero-3-phosphoglycerol ⇌ H+ + Palmitate + Glycerophosphoglycerol in the cytosol_0. Lysophospholipase L1 (2-acylglycerophosphoglycerol, n-C16:0) (periplasm) (EC 3.1.1.5), encoded by fig|6666666.1000596.peg.2626.
- H2O + 2-Acyl-sn-glycero-3-phosphoglycerol ⇌ H+ + Palmitate + Glycerophosphoglycerol in the cytosol_0. Lysophospholipase L2 (2-acylglycerophosphoglycerol, n-C16:0) (EC 3.1.1.5), encoded by fig|6666666.1000596.peg.2626.
- H2O + 1-Acyl-sn-glycero-3-phosphoethanolamine ⇌ H+ + Palmitate + Glycerophosphoethanolamine in the cytosol_0. Lysophospholipase L1 (2-acylglycerophosphoethanolamine, n-C16:0) (periplasm) (EC 3.1.1.5), encoded by fig|6666666.1000596.peg.2626.
- H2O + 2-Acyl-sn-glycero-3-phosphoethanolamine ⇌ H+ + Glycerophosphoethanolamine + octadecenoate in the cytosol_0. Lysophospholipase L2 (2-acylglycerophosphoethanolamine, n-C18:1) (EC 3.1.1.5), encoded by fig|6666666.1000596.peg.2626.
- H2O + 2-Acyl-sn-glycero-3-phosphoethanolamine ⇌ H+ + Glycerophosphoethanolamine + ocdca in the cytosol_0. Lysophospholipase L2 (2-acylglycerophosphoethanolamine, n-C18:0) (EC 3.1.1.5), encoded by fig|6666666.1000596.peg.2626.
- H2O + 1-Acyl-sn-glycero-3-phosphoethanolamine ⇌ H+ + Glycerophosphoethanolamine + Myristic in the cytosol_0. Lysophospholipase L1 (2-acylglycerophosphoethanolamine, n-C14:0) (periplasm) (EC 3.1.1.5), encoded by fig|6666666.1000596.peg.2626.
- H2O + 1-Acyl-sn-glycero-3-phosphoethanolamine ⇌ H+ + Glycerophosphoethanolamine + ddca in the cytosol_0. Lysophospholipase L1 (2-acylglycerophosphoethanolamine, n-C12:0) (periplasm) (EC 3.1.1.5), encoded by fig|6666666.1000596.peg.2626.
- H2O + 1-Acyl-sn-glycero-3-phosphoethanolamine ⇌ H+ + Glycerophosphoethanolamine + tetradecenoate in the cytosol_0. Lysophospholipase L1 (2-acylglycerophosphoethanolamine, n-C14:1) (periplasm) (EC 3.1.1.5), encoded by fig|6666666.1000596.peg.2626.
- H2O + 2-Acyl-sn-glycero-3-phosphoethanolamine ⇌ H+ + Glycerophosphoethanolamine + hexadecenoate in the cytosol_0. Lysophospholipase L2 (2-acylglycerophosphoethanolamine, n-C16:1) (EC 3.1.1.5), encoded by fig|6666666.1000596.peg.2626.
- H2O + 1-Acyl-sn-glycero-3-phosphoglycerol ⇌ H+ + Glycerophosphoglycerol + hexadecenoate in the cytosol_0. Lysophospholipase L1 (2-acylglycerophosphoglycerol, n-C16:1) (periplasm) (EC 3.1.1.5), encoded by fig|6666666.1000596.peg.2626.
- H2O + 2-Acyl-sn-glycero-3-phosphoglycerol ⇌ H+ + ddca + Glycerophosphoglycerol in the cytosol_0. Lysophospholipase L2 (2-acylglycerophosphoglycerol, n-C12:0) (EC 3.1.1.5), encoded by fig|6666666.1000596.peg.2626.
- H2O + 1-Acyl-sn-glycero-3-phosphoglycerol ⇌ H+ + ddca + Glycerophosphoglycerol in the cytosol_0. Lysophospholipase L1 (2-acylglycerophosphoglycerol, n-C12:0) (periplasm) (EC 3.1.1.5), encoded by fig|6666666.1000596.peg.2626.
- H2O + 1-Acyl-sn-glycero-3-phosphoglycerol ⇌ H+ + ocdca + Glycerophosphoglycerol in the cytosol_0. Lysophospholipase L1 (2-acylglycerophosphoglycerol, n-C18:0) (periplasm) (EC 3.1.1.5), encoded by fig|6666666.1000596.peg.2626.
- H2O + 2-Acyl-sn-glycero-3-phosphoglycerol ⇌ H+ + ocdca + Glycerophosphoglycerol in the cytosol_0. Lysophospholipase L2 (2-acylglycerophosphoglycerol, n-C18:0) (EC 3.1.1.5), encoded by fig|6666666.1000596.peg.2626.
- ocdca + H+ + 2-Acyl-sn-glycero-3-phosphoglycerol → H2O + Phosphatidylglycerol in the cytosol_0. Phospholipase A1 (phosphatidylglycerol, n-C18:0) (periplasm) (EC 3.1.1.32), encoded by unknown gene.
- 2 Phosphatidylglycerol → Glycerol + Stearoylcardiolipin (B. in the cytosol_0. stearoyl-cardiolipin synthase, encoded by unknown gene.
- ocdca + 2 H+ + 1-octadecanoyl-sn-glycerol → H2O + 1,2-dioctadecanoyl-sn-glycerol in the cytosol_0. Phospholipase A2 (phosphatidate, n-C18:0) (periplasm) (EC 3.1.1.4), encoded by unknown gene.
- CTP + 1,2-dioctadecanoyl-sn-glycerol ⇌ PPi + H+ + CDP-1,2-dioctadecanoylglycerol in the cytosol_0. CDP-diacylglycerol synthetase (n-C18:0) (EC 2.7.7.41), encoded by fig|6666666.1000596.peg.596.
- L-Serine + CDP-1,2-dioctadecanoylglycerol → CMP + 2 H+ + phosphatidylserine in the cytosol_0. Phosphatidylserine syntase (n-C18:0) (EC 2.7.8.8), encoded by fig|6666666.1000596.peg.4127.
- 2 H+ + phosphatidylserine ⇌ CO2 + phosphatidylethanolamine in the cytosol_0. Phosphatidylserine decarboxylase (n-C18:0) (EC 4.1.1.65), encoded by fig|6666666.1000596.peg.4482.
- ATP + 1,2-Diacyl-sn-glycerol ⇌ ADP + 1,2-dioctadecanoyl-sn-glycerol in the cytosol_0. diacylglycerol kinase (n-C18:0) (EC 2.7.1.107), encoded by fig|6666666.1000596.peg.2128.
- H2O + 1-Acyl-sn-glycero-3-phosphoglycerol ⇌ H+ + Glycerophosphoglycerol + tetradecenoate in the cytosol_0. Lysophospholipase L1 (2-acylglycerophosphoglycerol, n-C14:1) (periplasm) (EC 3.1.1.5), encoded by fig|6666666.1000596.peg.2626.
- H2O + 2-Acyl-sn-glycero-3-phosphoglycerol ⇌ H+ + Glycerophosphoglycerol + Myristic in the cytosol_0. Lysophospholipase L2 (2-acylglycerophosphoglycerol, n-C14:0) (EC 3.1.1.5), encoded by fig|6666666.1000596.peg.2626.
- H2O + 2-Acyl-sn-glycero-3-phosphoglycerol ⇌ H+ + Glycerophosphoglycerol + octadecenoate in the cytosol_0. Lysophospholipase L2 (2-acylglycerophosphoglycerol, n-C18:1) (EC 3.1.1.5), encoded by fig|6666666.1000596.peg.2626.
- H2O + 1-Acyl-sn-glycero-3-phosphoglycerol ⇌ H+ + Glycerophosphoglycerol + Myristic in the cytosol_0. Lysophospholipase L1 (2-acylglycerophosphoglycerol, n-C14:0) (periplasm) (EC 3.1.1.5), encoded by fig|6666666.1000596.peg.2626.
- H2O + 1-Acyl-sn-glycero-3-phosphoglycerol ⇌ H+ + Glycerophosphoglycerol + octadecenoate in the cytosol_0. Lysophospholipase L1 (2-acylglycerophosphoglycerol, n-C18:1) (periplasm) (EC 3.1.1.5), encoded by fig|6666666.1000596.peg.2626.
- H2O + 2-Acyl-sn-glycero-3-phosphoglycerol ⇌ H+ + Glycerophosphoglycerol + hexadecenoate in the cytosol_0. Lysophospholipase L2 (2-acylglycerophosphoglycerol, n-C16:1) (EC 3.1.1.5), encoded by fig|6666666.1000596.peg.2626.
- ATP + CoA + hexadecenoate → PPi + AMP + Hexadecenoyl-CoA in the cytosol_0. fatty-acid--CoA ligase (hexadecenoate), peroxisomal, encoded by fig|6666666.1000596.peg.1346 or fig|6666666.1000596.peg.1595 or fig|6666666.1000596.peg.4671 or fig|6666666.1000596.peg.1542 or fig|6666666.1000596.peg.1204 or fig|6666666.1000596.peg.2451.
- ATP + CoA + octadecenoate → PPi + AMP + Octadecenoyl-CoA in the cytosol_0. fatty-acid--CoA ligase (octadecenoate), encoded by fig|6666666.1000596.peg.1595 or fig|6666666.1000596.peg.1346 or fig|6666666.1000596.peg.1204 or fig|6666666.1000596.peg.1542 or fig|6666666.1000596.peg.2451 or fig|6666666.1000596.peg.4671.
- CoA + 2 H+ + 12-methyl-tetra-decanoyl-ACP ⇌ fa4coa + ACP in the cytosol_0. 12-methyl-tetra-decanoyl-ACP:[acyl-carrier-protein] transferase (EC 2.3.1.0), encoded by fig|6666666.1000596.peg.1189 or fig|6666666.1000596.peg.514 or fig|6666666.1000596.peg.1909.
- CoA + 2 H+ + 12-methyl-tridecanoyl-ACP ⇌ fa1coa + ACP in the cytosol_0. 12-methyl-tridecanoyl-ACP:[acyl-carrier-protein] transferase (EC 2.3.1.0), encoded by fig|6666666.1000596.peg.1909 or fig|6666666.1000596.peg.514 or fig|6666666.1000596.peg.1189.
- CoA + 2 H+ + 15-methyl-hexa-decanoyl-ACP ⇌ fa11coa + ACP in the cytosol_0. 15-methyl-hexa-decanoyl-ACP:[acyl-carrier-protein] transferase (EC 2.3.1.0), encoded by fig|6666666.1000596.peg.514 or fig|6666666.1000596.peg.1189 or fig|6666666.1000596.peg.1909.
- Isovaleryl-CoA + ACP ⇌ CoA + H+ + isovaleryl-ACP in the cytosol_0. 3-methylbutanoyl-CoA:[acyl-carrier-protein] transferase (EC 2.3.1.0), encoded by fig|6666666.1000596.peg.514 or fig|6666666.1000596.peg.1189 or fig|6666666.1000596.peg.1909.
- Malonyl-acyl-carrierprotein- + isovaleryl-ACP → CO2 + ACP + 5-methyl-3-oxo-hexanoyl-ACP in the cytosol_0. 3-methylbutanoyl-ACP:malonyl-[acyl-carrier-protein] C-acyltransferase (decarboxylating) (EC 2.3.1.0), encoded by (fig|6666666.1000596.peg.513 or fig|6666666.1000596.peg.4882) and (fig|6666666.1000596.peg.3958 or fig|6666666.1000596.peg.517).
- NADPH + H+ + 5-methyl-3-oxo-hexanoyl-ACP ⇌ NADP + 5-methyl-3-hydroxy-hexanoyl-ACP in the cytosol_0. 5-methyl-3-oxo-hexanoyl-ACP:NADP+ oxidoreductase (EC 1.1.1.0), encoded by fig|6666666.1000596.peg.179.
- 5-methyl-3-hydroxy-hexanoyl-ACP → 5-methyl-trans-hex-2-enoyl-ACP + H2O in the cytosol_0. 5-methyl-3-hydroxy-hexanoyl-ACP hydro-lyase (EC 4.2.1.0), encoded by unknown gene.
- NADH + H+ + 5-methyl-trans-hex-2-enoyl-ACP → NAD + 5-methyl-hexanoyl-ACP in the cytosol_0. 5-methyl-trans-hex-2-enoyl-ACP:NAD+ oxidoreductase (A-specific) (EC 1.3.1.0), encoded by fig|6666666.1000596.peg.4910.
- Malonyl-acyl-carrierprotein- + 5-methyl-hexanoyl-ACP → CO2 + ACP + 7-methyl-3-oxo-octanoyl-ACP in the cytosol_0. 5-methyl-hexanoyl-ACP:malonyl-[acyl-carrier-protein] C-acyltransferase (decarboxylating) (EC 2.3.1.0), encoded by (fig|6666666.1000596.peg.517 or fig|6666666.1000596.peg.3958) and (fig|6666666.1000596.peg.4882 or fig|6666666.1000596.peg.513).
- NADPH + H+ + 7-methyl-3-oxo-octanoyl-ACP ⇌ NADP + 7-methyl-3-hydroxy-octanoyl-ACP in the cytosol_0. 7-methyl-3-oxo-octanoyl-ACP:NADP+ oxidoreductase (EC 1.1.1.0), encoded by fig|6666666.1000596.peg.179.
- 7-methyl-3-hydroxy-octanoyl-ACP → H2O + 7-methyl-trans-oct-2-enoyl-ACP in the cytosol_0. 7-methyl-3-hydroxy-octanoyl-ACP hydro-lyase (EC 4.2.1.0), encoded by unknown gene.
- NADH + H+ + 7-methyl-trans-oct-2-enoyl-ACP → NAD + 7-methyl-octanoyl-ACP in the cytosol_0. 7-methyl-trans-oct-2-enoyl-ACP:NAD+ oxidoreductase (A-specific) (EC 1.3.1.0), encoded by fig|6666666.1000596.peg.4910.
- Malonyl-acyl-carrierprotein- + 7-methyl-octanoyl-ACP → CO2 + ACP + 9-methyl-3-oxo-decanoyl-ACP in the cytosol_0. 7-methyl-octanoyl-ACP:malonyl-[acyl-carrier-protein] C-acyltransferase (decarboxylating) (EC 2.3.1.0), encoded by (fig|6666666.1000596.peg.517 or fig|6666666.1000596.peg.3958) and (fig|6666666.1000596.peg.513 or fig|6666666.1000596.peg.4882).
- NADPH + H+ + 9-methyl-3-oxo-decanoyl-ACP ⇌ NADP + 9-methyl-3-hydroxy-decanoyl-ACP in the cytosol_0. 9-methyl-3-oxo-decanoyl-ACP:NADP+ oxidoreductase (EC 1.1.1.0), encoded by fig|6666666.1000596.peg.179.
- 9-methyl-3-hydroxy-decanoyl-ACP → H2O + 9-methyl-trans-dec-2-enoyl-ACP in the cytosol_0. 9-methyl-3-hydroxy-decanoyl-ACP hydro-lyase (EC 4.2.1.0), encoded by unknown gene.
- NADH + H+ + 9-methyl-trans-dec-2-enoyl-ACP → NAD + 9-methyl-decanoyl-ACP in the cytosol_0. 9-methyl-trans-dec-2-enoyl-ACP:NAD+ oxidoreductase (A-specific) (EC 1.3.1.0), encoded by fig|6666666.1000596.peg.4910.
- Malonyl-acyl-carrierprotein- + 9-methyl-decanoyl-ACP → CO2 + ACP + 11-methyl-3-oxo-dodecanoyl-ACP in the cytosol_0. 9-methyl-decanoyl-ACP:malonyl-[acyl-carrier-protein] C-acyltransferase (decarboxylating) (EC 2.3.1.0), encoded by (fig|6666666.1000596.peg.3958 or fig|6666666.1000596.peg.517) and (fig|6666666.1000596.peg.4882 or fig|6666666.1000596.peg.513).
- NADPH + H+ + 11-methyl-3-oxo-dodecanoyl-ACP ⇌ NADP + 11-methyl-3-hydroxy-dodecanoyl-ACP in the cytosol_0. 11-methyl-3-oxo-dodecanoyl-ACP:NADP+ oxidoreductase (EC 1.1.1.0), encoded by fig|6666666.1000596.peg.179.
- 11-methyl-3-hydroxy-dodecanoyl-ACP → H2O + 11-methyl-trans-dodec-2-enoyl-ACP in the cytosol_0. 11-methyl-3-hydroxy-dodecanoyl-ACP hydro-lyase (EC 4.2.1.0), encoded by unknown gene.
- NADH + H+ + 11-methyl-trans-dodec-2-enoyl-ACP → NAD + 11-methyl-dodecanoyl-ACP in the cytosol_0. 11-methyl-trans-dodec-2-enoyl-ACP:NAD+ oxidoreductase (A-specific) (EC 1.3.1.0), encoded by fig|6666666.1000596.peg.4910.
- Malonyl-acyl-carrierprotein- + 11-methyl-dodecanoyl-ACP → CO2 + ACP + 13-methyl-3-oxo-tetra-decanoyl-ACP in the cytosol_0. 11-methyl-dodecanoyl-ACP:malonyl-[acyl-carrier-protein] C-acyltransferase (decarboxylating) (EC 2.3.1.0), encoded by (fig|6666666.1000596.peg.4882 or fig|6666666.1000596.peg.513) and (fig|6666666.1000596.peg.517 or fig|6666666.1000596.peg.3958).
- NADPH + H+ + 13-methyl-3-oxo-tetra-decanoyl-ACP ⇌ NADP + 13-methyl-3-hydroxy-tetra-decanoyl-ACP in the cytosol_0. 13-methyl-3-oxo-tetra-decanoyl-ACP:NADP+ oxidoreductase (EC 1.1.1.0), encoded by fig|6666666.1000596.peg.179.
- 13-methyl-3-hydroxy-tetra-decanoyl-ACP → H2O + 13-methyl-trans-tetra-dec-2-enoyl-ACP in the cytosol_0. 13-methyl-3-hydroxy-tetra-decanoyl-ACP hydro-lyase (EC 4.2.1.0), encoded by unknown gene.
- NADH + H+ + 13-methyl-trans-tetra-dec-2-enoyl-ACP → NAD + 13-methyl-tetra-decanoyl-ACP in the cytosol_0. 13-methyl-trans-tetra-dec-2-enoyl-ACP:NAD+ oxidoreductase (A-specific) (EC 1.3.1.0), encoded by fig|6666666.1000596.peg.4910.
- Malonyl-acyl-carrierprotein- + 13-methyl-tetra-decanoyl-ACP → CO2 + ACP + 15-methyl-3-oxo-hexa-decanoyl-ACP in the cytosol_0. 13-methyl-tetra-decanoyl-ACP:malonyl-[acyl-carrier-protein] C-acyltransferase (decarboxylating) (EC 2.3.1.0), encoded by (fig|6666666.1000596.peg.3958 or fig|6666666.1000596.peg.517) and (fig|6666666.1000596.peg.4882 or fig|6666666.1000596.peg.513).
- NADPH + H+ + 15-methyl-3-oxo-hexa-decanoyl-ACP ⇌ NADP + 15-methyl-3-hydroxy-hexa-decanoyl-ACP in the cytosol_0. 15-methyl-3-oxo-hexa-decanoyl-ACP:NADP+ oxidoreductase (EC 1.1.1.0), encoded by fig|6666666.1000596.peg.179.
- 15-methyl-3-hydroxy-hexa-decanoyl-ACP → 15-methyl-trans-hexa-dec-2-enoyl-ACP + H2O in the cytosol_0. 15-methyl-3-hydroxy-hexa-decanoyl-ACP hydro-lyase (EC 4.2.1.0), encoded by unknown gene.
- NADH + H+ + 15-methyl-trans-hexa-dec-2-enoyl-ACP → NAD + 15-methyl-hexa-decanoyl-ACP in the cytosol_0. 15-methyl-trans-hexa-dec-2-enoyl-ACP:NAD+ oxidoreductase (A-specific) (EC 1.3.1.0), encoded by fig|6666666.1000596.peg.4910.
- NADPH + H+ + 4-methyl-3-oxo-pentanoyl-ACP ⇌ NADP + 4-methyl-3-hydroxy-pentanoyl-ACP in the cytosol_0. 4-methyl-3-oxo-pentanoyl-ACP:NADP+ oxidoreductase (EC 1.1.1.0), encoded by fig|6666666.1000596.peg.179.
- NADPH + H+ + 4-methyl-3-oxo-hexanoyl-ACP ⇌ NADP + 4-methyl-3-hydroxy-hexanoyl-ACP in the cytosol_0. 4-methyl-3-oxo-hexanoyl-ACP:NADP+ oxidoreductase (EC 1.1.1.0), encoded by fig|6666666.1000596.peg.179.
- 4-methyl-3-hydroxy-hexanoyl-ACP → 4-methyl-trans-hex-2-enoyl-ACP + H2O in the cytosol_0. 4-methyl-3-hydroxy-hexanoyl-ACP hydro-lyase (EC 4.2.1.0), encoded by unknown gene.
- NADH + H+ + 4-methyl-trans-hex-2-enoyl-ACP → NAD + 4-methyl-hexanoyl-ACP in the cytosol_0. 4-methyl-trans-hex-2-enoyl-ACP:NAD+ oxidoreductase (A-specific) (EC 1.3.1.0), encoded by fig|6666666.1000596.peg.4910.
- Malonyl-acyl-carrierprotein- + 4-methyl-hexanoyl-ACP → CO2 + ACP + 6-methyl-3-oxo-octanoyl-ACP in the cytosol_0. 4-methyl-hexanoyl-ACP:malonyl-[acyl-carrier-protein] C-acyltransferase (decarboxylating) (EC 2.3.1.0), encoded by (fig|6666666.1000596.peg.513 or fig|6666666.1000596.peg.4882) and (fig|6666666.1000596.peg.3958 or fig|6666666.1000596.peg.517).
- NADPH + H+ + 6-methyl-3-oxo-octanoyl-ACP ⇌ NADP + 6-methyl-3-hydroxy-octanoyl-ACP in the cytosol_0. 6-methyl-3-oxo-octanoyl-ACP:NADP+ oxidoreductase (EC 1.1.1.0), encoded by fig|6666666.1000596.peg.179.
- 6-methyl-3-hydroxy-octanoyl-ACP → H2O + 6-methyl-trans-oct-2-enoyl-ACP in the cytosol_0. 6-methyl-3-hydroxy-octanoyl-ACP hydro-lyase (EC 4.2.1.0), encoded by unknown gene.
- NADH + H+ + 6-methyl-trans-oct-2-enoyl-ACP → NAD + 6-methyl-octanoyl-ACP in the cytosol_0. 6-methyl-trans-oct-2-enoyl-ACP:NAD+ oxidoreductase (A-specific) (EC 1.3.1.0), encoded by fig|6666666.1000596.peg.4910.
- Malonyl-acyl-carrierprotein- + 6-methyl-octanoyl-ACP → CO2 + ACP + 8-methyl-3-oxo-decanoyl-ACP in the cytosol_0. 6-methyl-octanoyl-ACP:malonyl-[acyl-carrier-protein] C-acyltransferase (decarboxylating) (EC 2.3.1.0), encoded by (fig|6666666.1000596.peg.513 or fig|6666666.1000596.peg.4882) and (fig|6666666.1000596.peg.3958 or fig|6666666.1000596.peg.517).
- NADPH + H+ + 8-methyl-3-oxo-decanoyl-ACP ⇌ NADP + 8-methyl-3-hydroxy-decanoyl-ACP in the cytosol_0. 8-methyl-3-oxo-decanoyl-ACP:NADP+ oxidoreductase (EC 1.1.1.0), encoded by fig|6666666.1000596.peg.179.
- 8-methyl-3-hydroxy-decanoyl-ACP → 8-methyl-trans-dec-2-enoyl-ACP + H2O in the cytosol_0. 8-methyl-3-hydroxy-decanoyl-ACP hydro-lyase (EC 4.2.1.0), encoded by unknown gene.
- NADH + H+ + 8-methyl-trans-dec-2-enoyl-ACP → NAD + 8-methyl-decanoyl-ACP in the cytosol_0. 8-methyl-trans-dec-2-enoyl-ACP:NAD+ oxidoreductase (A-specific) (EC 1.3.1.0), encoded by fig|6666666.1000596.peg.4910.
- Malonyl-acyl-carrierprotein- + 8-methyl-decanoyl-ACP → CO2 + ACP + 10-methyl-3-oxo-dodecanoyl-ACP in the cytosol_0. 8-methyl-decanoyl-ACP:malonyl-[acyl-carrier-protein] C-acyltransferase (decarboxylating) (EC 2.3.1.0), encoded by (fig|6666666.1000596.peg.4882 or fig|6666666.1000596.peg.513) and (fig|6666666.1000596.peg.3958 or fig|6666666.1000596.peg.517).
- NADPH + H+ + 10-methyl-3-oxo-dodecanoyl-ACP ⇌ NADP + 10-methyl-3-hydroxy-dodecanoyl-ACP in the cytosol_0. 10-methyl-3-oxo-dodecanoyl-ACP:NADP+ oxidoreductase (EC 1.1.1.0), encoded by fig|6666666.1000596.peg.179.
- 10-methyl-3-hydroxy-dodecanoyl-ACP → H2O + 10-methyl-trans-dodec-2-enoyl-ACP in the cytosol_0. 10-methyl-3-hydroxy-dodecanoyl-ACP hydro-lyase (EC 4.2.1.0), encoded by unknown gene.
- NADH + H+ + 10-methyl-trans-dodec-2-enoyl-ACP → NAD + 10-methyl-dodecanoyl-ACP in the cytosol_0. 10-methyl-trans-dodec-2-enoyl-ACP:NAD+ oxidoreductase (A-specific) (EC 1.3.1.0), encoded by fig|6666666.1000596.peg.4910.
- Malonyl-acyl-carrierprotein- + 10-methyl-dodecanoyl-ACP → CO2 + ACP + 12-methyl-3-oxo-tetra-decanoyl-ACP in the cytosol_0. 10-methyl-dodecanoyl-ACP:malonyl-[acyl-carrier-protein] C-acyltransferase (decarboxylating) (EC 2.3.1.0), encoded by (fig|6666666.1000596.peg.4882 or fig|6666666.1000596.peg.513) and (fig|6666666.1000596.peg.517 or fig|6666666.1000596.peg.3958).
- NADPH + H+ + 12-methyl-3-oxo-tetra-decanoyl-ACP ⇌ NADP + 12-methyl-3-hydroxy-tetra-decanoyl-ACP in the cytosol_0. 12-methyl-3-oxo-tetra-decanoyl-ACP:NADP+ oxidoreductase (EC 1.1.1.0), encoded by fig|6666666.1000596.peg.179.
- 12-methyl-3-hydroxy-tetra-decanoyl-ACP → H2O + 12-methyl-trans-tetra-dec-2-enoyl-ACP in the cytosol_0. 12-methyl-3-hydroxy-tetra-decanoyl-ACP hydro-lyase (EC 4.2.1.0), encoded by unknown gene.
- NADH + H+ + 12-methyl-trans-tetra-dec-2-enoyl-ACP → NAD + 12-methyl-tetra-decanoyl-ACP in the cytosol_0. 12-methyl-trans-tetra-dec-2-enoyl-ACP:NAD+ oxidoreductase (A-specific) (EC 1.3.1.0), encoded by fig|6666666.1000596.peg.4910.
- Malonyl-acyl-carrierprotein- + 12-methyl-tetra-decanoyl-ACP → CO2 + ACP + 14-methyl-3-oxo-hexa-decanoyl-ACP in the cytosol_0. 12-methyl-tetra-decanoyl-ACP:malonyl-[acyl-carrier-protein] C-acyltransferase (decarboxylating) (EC 2.3.1.0), encoded by (fig|6666666.1000596.peg.3958 or fig|6666666.1000596.peg.517) and (fig|6666666.1000596.peg.513 or fig|6666666.1000596.peg.4882).
- NADPH + H+ + 14-methyl-3-oxo-hexa-decanoyl-ACP ⇌ NADP + 14-methyl-3-hydroxy-hexa-decanoyl-ACP in the cytosol_0. 14-methyl-3-oxo-hexa-decanoyl-ACP:NADP+ oxidoreductase (EC 1.1.1.0), encoded by fig|6666666.1000596.peg.179.
- 14-methyl-3-hydroxy-hexa-decanoyl-ACP → H2O + 14-methyl-trans-hexa-dec-2-enoyl-ACP in the cytosol_0. 14-methyl-3-hydroxy-hexa-decanoyl-ACP hydro-lyase (EC 4.2.1.0), encoded by unknown gene.
- NADH + H+ + 14-methyl-trans-hexa-dec-2-enoyl-ACP → NAD + 14-methyl-hexa-decanoyl-ACP in the cytosol_0. 14-methyl-trans-hexa-dec-2-enoyl-ACP:NAD+ oxidoreductase (A-specific) (EC 1.3.1.0), encoded by fig|6666666.1000596.peg.4910.
- → DNA in the cytosol_0. DNA replication, encoded by fig|6666666.1000596.peg.1749 and fig|6666666.1000596.peg.444 and unknown genes and fig|6666666.1000596.peg.4475 and fig|6666666.1000596.peg.3971 and fig|6666666.1000596.peg.3947 and fig|6666666.1000596.peg.549 and (fig|6666666.1000596.peg.2397 or fig|6666666.1000596.peg.1694) and fig|6666666.1000596.peg.2196 and unknown gene and fig|6666666.1000596.peg.3995 and fig|6666666.1000596.peg.3952 and fig|6666666.1000596.peg.4009 and fig|6666666.1000596.peg.2724 and unknown genes and fig|6666666.1000596.peg.522 and fig|6666666.1000596.peg.1748 and fig|6666666.1000596.peg.3948 and unknown gene and fig|6666666.1000596.peg.2687 and fig|6666666.1000596.peg.3911.
- Succinylbenzoyl-CoA → CoA + 1-4-Dihydroxy-2-naphthoate in the cytosol_0. O-Succinylbenzoyl-CoA 1,4-dihydroxy-2-naphthoate-lyase (EC 4.1.3.36), encoded by fig|6666666.1000596.peg.355.
- ATP + H+ + ribose-5-phosphate ⇌ ADP + Ribose in the cytosol_0. ATP:D-ribose-5-phosphate 1-phosphotransferase (EC 2.7.1.18), encoded by fig|6666666.1000596.peg.3660.
- H2O + Deoxylimonate ⇌ H+ + Deoxylimononic acid in the cytosol_0. Deoxylimonate A-ring-lactonohydrolase (EC 3.1.1.46), encoded by fig|6666666.1000596.peg.2626.
- FADH2 + Ubiquinone-8 → FAD + H+ + Ubiquinol-8 in the cytosol_0. succinate dehyrdogenase, encoded by (fig|6666666.1000596.peg.2434 and fig|6666666.1000596.peg.2433) or fig|6666666.1000596.peg.2435.
- CMP-N-acetylneuraminate + GT1a ⇌ CMP + H+ + GQ1 in the cytosol_0. rxn03463 (EC 2.4.99.8), encoded by fig|6666666.1000596.peg.1838.
- ATP + Nucleoside phosphate ⇌ ADP + NDP in the cytosol_0. ATP:nucleoside-phosphate phosphotransferase (EC 2.7.4.4), encoded by fig|6666666.1000596.peg.441.
- S-Adenosyl-L-methionine + Tetrahydropteroyltri-L-glutamate → S-Adenosyl-homocysteine + H+ + 5-Methyltetrahydropteroyltri-L-glutamate in the cytosol_0. Methyltransferase (EC 2.1.1.-), encoded by fig|6666666.1000596.peg.1336.
- ATP + 1,2-Diacyl-sn-glycerol ⇌ ADP + 1,2-ditetradec-7-enoyl-sn-glycerol in the cytosol_0. diacylglycerol kinase (n-C14:1) (EC 2.7.1.107), encoded by fig|6666666.1000596.peg.2128.
- CTP + 1,2-ditetradec-7-enoyl-sn-glycerol ⇌ PPi + H+ + CDP-1,2-ditetradec-7-enoylglycerol in the cytosol_0. CDP-diacylglycerol synthetase (n-C14:1) (EC 2.7.7.41), encoded by fig|6666666.1000596.peg.596.
- L-Serine + CDP-1,2-ditetradec-7-enoylglycerol → CMP + 2 H+ + phosphatidylserine in the cytosol_0. Phosphatidylserine syntase (n-C14:1) (EC 2.7.8.8), encoded by fig|6666666.1000596.peg.4127.
- 2 H+ + phosphatidylserine ⇌ CO2 + phosphatidylethanolamine in the cytosol_0. Phosphatidylserine decarboxylase (n-C14:1) (EC 4.1.1.65), encoded by fig|6666666.1000596.peg.4482.
- H2S2O3 + O-Acetyl-L-serine + trdrd → Acetate + H+ + Sulfite + L-Cysteine + trdox in the cytosol_0. O3 acetyl L serine thiosulfate 2 amino 2 carboxyethyltransferase reducing L cysteine forming (EC 2.5.1.47, 2.5.1.49), encoded by fig|6666666.1000596.peg.2084 or fig|6666666.1000596.peg.4106 or fig|6666666.1000596.peg.1188.
- H2O + 4-Methylumbelliferyl acetate ⇌ Acetate + H+ + Hymecromone in the cytosol_0. 4-Methylumbelliferyl-acetate acylhydrolase (EC 3.1.1.56), encoded by fig|6666666.1000596.peg.842.
- ADP + Glucose-1-phosphate ⇌ Phosphate + ADPglucose in the cytosol_0. ADP:alpha-D-aldose-1-phosphate adenylyltransferase (EC 2.7.7.36), encoded by fig|6666666.1000596.peg.2539.
- O2 + FMNH2 + Sulfoacetate → H2O + Glyoxalate + FMN + H+ + Sulfite in the cytosol_0. FMNH2-dependent monooxygenase (sulfoacetate), encoded by fig|6666666.1000596.peg.1902.
- H2O + NAD + Glyoxalate ⇌ NADH + 2 H+ + Oxalate in the cytosol_0. aldehyde dehydrogenase (glyoxylate, NAD), encoded by fig|6666666.1000596.peg.2587 or fig|6666666.1000596.peg.3721 or fig|6666666.1000596.peg.1037.
- CMP-N-acetylneuraminate + GD1a ⇌ CMP + H+ + GT1b in the cytosol_0. rxn03185 (EC 2.4.99.8), encoded by fig|6666666.1000596.peg.1838.
- NAD + (R)-Mandelate ⇌ NADH + H+ + Benzoylformate in the cytosol_0. rxn02687 (EC 1.1.1.379, 1.2.1.-), encoded by fig|6666666.1000596.peg.622.
- ATP + Volemulose ⇌ ADP + Sedoheptulose 1-phosphate in the cytosol_0. ATP sedoheptulose 1 phosphotransferase (EC 2.7.1.3), encoded by fig|6666666.1000596.peg.3063.
- NADH + 2 H+ + Riboflavin ⇌ NAD + Reduced in the cytosol_0. reduced riboflavin NAD plus oxidoreductase (EC 1.5.1.30, 1.5.1.41), encoded by fig|6666666.1000596.peg.1841.
- NAD + TTP ⇌ NADP + H+ + dTDP in the cytosol_0. NAD kinase (dTTP) (EC 2.7.1.23), encoded by fig|6666666.1000596.peg.4653 or fig|6666666.1000596.peg.1835.
- 24 UDP-N-acetylglucosamine + Palmitoyllipoteichoic acid (n=24), linked, unsubstituted ⇌ 24 UDP + Palmitoyllipoteichoic acid (n=24), linked, N-acetyl-D-glucosamine in the cytosol_0. palmitoyl-lipoteichoic acid synthesis (n=24), linked, N-acetylglucosamine substituted (EC 2.7.8.-), encoded by fig|6666666.1000596.peg.1810.
- H2O + gly-pro-L → Glycine + L-Proline in the cytosol_0. methionyl aminopeptidase, encoded by fig|6666666.1000596.peg.3492 or fig|6666666.1000596.peg.2186 or fig|6666666.1000596.peg.4179 or fig|6666666.1000596.peg.47 or fig|6666666.1000596.peg.3077 or fig|6666666.1000596.peg.1863.
- O2 + 2 2-Methylbutyryl-CoA → 2 H2O + 2 Tiglyl-CoA in the cytosol_0. (S)-2-methylbutanoyl-CoA:oxygen 2,3-oxidoreductase (EC 1.3.99.2), encoded by fig|6666666.1000596.peg.3676 or fig|6666666.1000596.peg.3677.
- ATP + CoA + fa4 → PPi + AMP + fa4coa in the cytosol_0. FACOAL150(anteiso) (EC 6.2.1.3), encoded by fig|6666666.1000596.peg.1346 or fig|6666666.1000596.peg.1595 or fig|6666666.1000596.peg.4671 or fig|6666666.1000596.peg.2451 or fig|6666666.1000596.peg.1204 or fig|6666666.1000596.peg.1542.
- L-Lactate + Ubiquinone-8 → Pyruvate + Ubiquinol-8 in the cytosol_0. lactate oxidation (EC 1.1.2.3), encoded by fig|6666666.1000596.peg.3969.
- ATP + 1,2-Diisopentadecanoyl-sn-glycerol ⇌ ADP + 1,2-diisopentadecanoyl-sn-glycerol 3-phosphate in the cytosol_0. isopentadecanoyl-Diacylglycerol kinase (EC 2.7.1.107), encoded by fig|6666666.1000596.peg.2128.
- CTP + 1,2-diisopentadecanoyl-sn-glycerol 3-phosphate ⇌ PPi + H+ + CDP-1,2-diisopentadecanoylglycerol in the cytosol_0. isopentadecanoyl-phosphatidate cytidylyltransferase (EC 2.7.7.41), encoded by fig|6666666.1000596.peg.596.
- L-Serine + CDP-1,2-diisopentadecanoylglycerol → CMP + 2 H+ + Diisopentadecanoylphosphatidylserine in the cytosol_0. isopentadecanoyl-CDPdiacylglycerol-serine O-phosphatidyltransferase (EC 2.7.8.8), encoded by fig|6666666.1000596.peg.4127.
- 2 H+ + Diisopentadecanoylphosphatidylserine ⇌ CO2 + Diisopentadecanoylphosphatidylethanolamine in the cytosol_0. isopentadecanoyl-phosphatidylserine decarboxylase (EC 4.1.1.65), encoded by fig|6666666.1000596.peg.4482.
- 24 UDP-N-acetylglucosamine + Anteisopentadecanoyllipoteichoic acid (n=24), linked, unsubstituted ⇌ 24 UDP + Anteisopentadecanoyllipoteichoic acid (n=24), linked, N-acetyl-D-glucosamine in the cytosol_0. anteisopentadecanoyl-lipoteichoic acid synthesis (n=24), linked, N-acetylglucosamine substituted (EC 2.7.8.-), encoded by fig|6666666.1000596.peg.1810.
- H2O + H+ + Biuret ⇌ CO2 + NH3 + Urea in the cytosol_0. Biuret amidohydrolase (EC 3.5.1.84), encoded by fig|6666666.1000596.peg.445 or fig|6666666.1000596.peg.1246.
- D-Ribose ⇌ D-Ribulose in the cytosol_0. D ribose aldose ketose isomerase (EC 5.3.1.20), encoded by fig|6666666.1000596.peg.1664.
- ATP + 1,2-Diacyl-sn-glycerol ⇌ ADP + 1,2-dioctadec-11-enoyl-sn-glycerol in the cytosol_0. diacylglycerol kinase (n-C18:1) (EC 2.7.1.107), encoded by fig|6666666.1000596.peg.2128.
- CTP + 1,2-dioctadec-11-enoyl-sn-glycerol ⇌ PPi + H+ + CDP-1,2-dioctadec-11-enoylglycerol in the cytosol_0. CDP-diacylglycerol synthetase (n-C18:1) (EC 2.7.7.41), encoded by fig|6666666.1000596.peg.596.
- L-Serine + CDP-1,2-dioctadec-11-enoylglycerol → CMP + 2 H+ + phosphatidylserine in the cytosol_0. Phosphatidylserine syntase (n-C18:1) (EC 2.7.8.8), encoded by fig|6666666.1000596.peg.4127.
- 2 H+ + phosphatidylserine ⇌ CO2 + phosphatidylethanolamine in the cytosol_0. Phosphatidylserine decarboxylase (n-C18:1) (EC 4.1.1.65), encoded by fig|6666666.1000596.peg.4482.
- ATP + 1,2-Diacyl-sn-glycerol ⇌ ADP + 1,2-dihexadecanoyl-sn-glycerol in the cytosol_0. diacylglycerol kinase (n-C16:0) (EC 2.7.1.107), encoded by fig|6666666.1000596.peg.2128.
- CTP + 1,2-dihexadecanoyl-sn-glycerol ⇌ PPi + H+ + CDP-1,2-dihexadecanoylglycerol in the cytosol_0. CDP-diacylglycerol synthetase (n-C16:0) (EC 2.7.7.41), encoded by fig|6666666.1000596.peg.596.
- L-Serine + CDP-1,2-dihexadecanoylglycerol → CMP + 2 H+ + phosphatidylserine in the cytosol_0. Phosphatidylserine syntase (n-C16:0) (EC 2.7.8.8), encoded by fig|6666666.1000596.peg.4127.
- 2 H+ + phosphatidylserine ⇌ CO2 + phosphatidylethanolamine in the cytosol_0. Phosphatidylserine decarboxylase (n-C16:0) (EC 4.1.1.65), encoded by fig|6666666.1000596.peg.4482.
- O2 + FMNH2 + hexanesulfonate → H2O + FMN + H+ + Sulfite + hexanal in the cytosol_0. FMN-dependent monooxygenase (hexanesulfonate), encoded by fig|6666666.1000596.peg.1902.
- NADH + H+ + 14-methyl-trans-pentadec-2-enoyl-ACP → NAD + 14-methyl-pentadecanoyl-ACP in the cytosol_0. 14-methyl-trans-pentadec-2-enoyl-ACP:NAD+ oxidoreductase (A-specific) (EC 1.3.1.0), encoded by fig|6666666.1000596.peg.4910.
- ATP + NH3 + Undecaprenyl-diphospho-N-acetylmuramoyl-(N-acetylglucosamine)-L-alanyl-D-glutamyl-L-lysyl-D-alanyl-D-alanine → ADP + Phosphate + H+ + Undecaprenyl-diphospho-N-acetylmuramoyl-(N-acetylglucosamine)-L-alanyl-D-glutaminyl-L-lysyl-D-alanyl-D-alanine in the cytosol_0. Undecaprenyl-diphospho-N-acetylmuramoyl-(N-acetylglucosamine)- (EC 6.3.1.2), encoded by fig|6666666.1000596.peg.722.
- APS + trdrd → AMP + H+ + Sulfite + trdox in the cytosol_0. AMP sulfite thioredoxin disulfide oxidoreductaseadenosine 5 phosphosulfate forming (EC 1.8.4.10), encoded by fig|6666666.1000596.peg.2540 and unknown gene.
- NADH + H+ + 10-methyl-trans-undec-2-enoyl-ACP → NAD + 10-methyl-undecanoyl-ACP in the cytosol_0. 10-methyl-trans-undec-2-enoyl-ACP:NAD+ oxidoreductase (A-specific) (EC 1.3.1.0), encoded by fig|6666666.1000596.peg.4910.
- Malonyl-acyl-carrierprotein- + 10-methyl-undecanoyl-ACP → CO2 + ACP + 12-methyl-3-oxo-tridecanoyl-ACP in the cytosol_0. 10-methyl-undecanoyl-ACP:malonyl-[acyl-carrier-protein] C-acyltransferase (decarboxylating) (EC 2.3.1.0), encoded by (fig|6666666.1000596.peg.3958 or fig|6666666.1000596.peg.517) and (fig|6666666.1000596.peg.4882 or fig|6666666.1000596.peg.513).
- NADPH + H+ + 12-methyl-3-oxo-tridecanoyl-ACP ⇌ NADP + 12-methyl-3-hydroxy-tridecanoyl-ACP in the cytosol_0. 12-methyl-3-oxo-tridecanoyl-ACP:NADP+ oxidoreductase (EC 1.1.1.0), encoded by fig|6666666.1000596.peg.179.
- NADH + H+ + 6-methyl-trans-hept-2-enoyl-ACP → NAD + 6-methyl-heptanoyl-ACP in the cytosol_0. 6-methyl-trans-hept-2-enoyl-ACP:NAD+ oxidoreductase (A-specific) (EC 1.3.1.0), encoded by fig|6666666.1000596.peg.4910.
- Malonyl-acyl-carrierprotein- + 6-methyl-heptanoyl-ACP → CO2 + ACP + 8-methyl-3-oxo-nonanoyl-ACP in the cytosol_0. 6-methyl-heptanoyl-ACP:malonyl-[acyl-carrier-protein] C-acyltransferase (decarboxylating) (EC 2.3.1.0), encoded by (fig|6666666.1000596.peg.4882 or fig|6666666.1000596.peg.513) and (fig|6666666.1000596.peg.3958 or fig|6666666.1000596.peg.517).
- NADPH + H+ + 8-methyl-3-oxo-nonanoyl-ACP ⇌ NADP + 8-methyl-3-hydroxy-nonanoyl-ACP in the cytosol_0. 8-methyl-3-oxo-nonanoyl-ACP:NADP+ oxidoreductase (EC 1.1.1.0), encoded by fig|6666666.1000596.peg.179.
- H+ + dATP + GMP ⇌ GDP + dADP in the cytosol_0. guanylate kinase (GMP:dATP), encoded by fig|6666666.1000596.peg.441.
- NAD + 5beta-Cholestane-3alpha,7alpha,26-triol ⇌ NADH + H+ + 3alpha,7alpha-Dihydroxy-5beta-cholestan-26-al in the cytosol_0. rxn03282 (EC 1.1.1.1), encoded by fig|6666666.1000596.peg.1282 or fig|6666666.1000596.peg.3344 or fig|6666666.1000596.peg.4447 or fig|6666666.1000596.peg.1597.
- NADH + H+ + (2E)-Octenoyl-CoA → NAD + Octanoyl-CoA in the cytosol_0. acyl-CoA dehydrogenase (octanoyl-CoA), encoded by fig|6666666.1000596.peg.3676 or fig|6666666.1000596.peg.3677.
- → RNA in the cytosol_0. RNA transcription, encoded by unknown gene and (fig|6666666.1000596.peg.2120 or fig|6666666.1000596.peg.4102) and fig|6666666.1000596.peg.4184 and fig|6666666.1000596.peg.3945 and fig|6666666.1000596.peg.4148 and unknown gene and fig|6666666.1000596.peg.3900 and unknown gene and fig|6666666.1000596.peg.4147 and fig|6666666.1000596.peg.518 and fig|6666666.1000596.peg.3899 and unknown gene and fig|6666666.1000596.peg.605.
- ADP + Phosphate + 3-Hydroxypropanoyl-CoA ⇌ ATP + CoA + H+ + Hydracrylic acid in the cytosol_0. rxn02260 (EC 3.1.2.4, 6.2.1.-), encoded by fig|6666666.1000596.peg.4264.
- H2O + 1-tetradec-7-enoyl-sn-glycerol → 2 H+ + Glycerol-3-phosphate + tetradecenoate in the cytosol_0. Lysophospholipase L1 (2-acylglycerophosphotidate, n-C14:1) (periplasm) (EC 3.1.1.5), encoded by fig|6666666.1000596.peg.2626.
- O2 + 4 H+ + 4 Cytochrome ⇌ 2 H2O + 4 Cytochrome in the cytosol_0. Ferrocytochrome-c:oxygen oxidoreductase (EC 1.7.2.1, 1.9.3.1), encoded by fig|6666666.1000596.peg.2583 or fig|6666666.1000596.peg.2580 or fig|6666666.1000596.peg.2582 or fig|6666666.1000596.peg.2581.
- H2O + N-Methylhexanamide ⇌ Methanamine + Hexanoate in the cytosol_0. N-Methylhexanamide amidohydrolase (EC 3.5.1.39), encoded by fig|6666666.1000596.peg.646.
- Acetyl-CoA + Maltose → CoA + Acetyl-maltose in the cytosol_0. Acetyl-CoA:maltose O-acetyltransferase (EC 2.3.1.79), encoded by fig|6666666.1000596.peg.4588.